One subsystem of MEint2729_SEED_model (celawson87/reverseEcology), a genome-scale metabolic model of an organism or community that the file does not name: 26 reactions and 22 genes.
The model file names no subsystems; reactions are grouped by the subsystem or pathway that their identifiers have in BiGG, VMH, KEGG or MetaCyc, so a group may be only a fragment of its pathway.

1. ATP:nucleoside-diphosphate phosphatransferase, EC 2.7.4.6
   ATP + dUDP <-> dUTP + ADP  (cytosol_0)
   Genes: kb|g.261676.CDS.904

2. dUTP nucleotidohydrolase, EC 3.6.1.23
   dUTP + H2O -> PPi + dUMP  (cytosol_0)
   Genes: kb|g.261676.CDS.532

3. 5'-nucleotidase (dUMP), EC 3.1.3.5
   H2O + dUMP -> Deoxyuridine + H+ + Phosphate  (cytosol_0)
   Genes: kb|g.261676.CDS.1635

4. ATP:nucleoside-diphosphate phosphatransferase, EC 2.7.4.6
   ATP + UDP <-> UTP + ADP  (cytosol_0)
   Genes: kb|g.261676.CDS.904

5. UTP:ammonia ligase(ADP-forming), EC 6.3.4.2
   ATP + NH3 + UTP <-> 2 H+ + Phosphate + ADP + CTP  (cytosol_0)
   Genes: kb|g.261676.CDS.355

6. ATP:nucleoside-diphosphate phosphatransferase, EC 2.7.4.6
   ATP + CDP <-> ADP + CTP  (cytosol_0)
   Genes: kb|g.261676.CDS.904

7. UTP:ammonia ligase(ADP-forming), EC 6.3.4.2
   ATP + H2O + UTP + L-Glutamine -> 2 H+ + Phosphate + L-Glutamate + ADP + CTP  (cytosol_0)
   Genes: kb|g.261676.CDS.355

8. 5,6-Dihydrouracil amidohydrolase, EC 3.5.2.2
   H2O + Hydrouracil -> H+ + 3-Ureidopropanoate  (cytosol_0)
   Genes: kb|g.261676.CDS.140

9. N-Carbamoyl-beta-alanine amidohydrolase, EC 3.5.1.6
   2 H+ + H2O + 3-Ureidopropanoate -> beta-Alanine + NH3 + CO2  (cytosol_0)
   Genes: kb|g.261676.CDS.1081

10. ATP:CMP phosphotransferase, EC 2.7.4.14
   ATP + dCMP <-> dCDP + ADP  (cytosol_0)
   Genes: kb|g.261676.CDS.350 or kb|g.261676.CDS.1570

11. ATP:nucleoside-diphosphate phosphatransferase, EC 2.7.4.6
   ATP + dCDP <-> dCTP + ADP  (cytosol_0)
   Genes: kb|g.261676.CDS.904

12. UMP:pyrophosphate phosphoribosyltransferase, EC 2.4.2.9
   Uracil + PRPP -> UMP + PPi  (cytosol_0)
   Genes: kb|g.261676.CDS.804 and kb|g.261676.CDS.804

13. Uracil hydro-lyase (adding D-ribose 5-phosphate), EC 4.2.1.70
   Uracil + ribose-5-phosphate -> H2O + Pseudouridine 5'-phosphate  (cytosol_0)
   Genes: (unknown gene and (kb|g.261676.CDS.159 or kb|g.261676.CDS.1421)) or unknown genes and kb|g.261676.CDS.1155 and unknown gene and kb|g.261676.CDS.1605)

14. (S)-Dihydroorotate:oxygen oxidoreductase, EC 1.3.99.11
   S-Dihydroorotate + O2 -> Orotate + H2O2  (cytosol_0)
   Genes: unknown gene and kb|g.261676.CDS.799

15. Orotidine-5'-phosphate:pyrophosphate phosphoribosyltransferase, EC 2.4.2.10
   Orotate + PRPP -> PPi + Orotidylic acid  (cytosol_0)
   Genes: kb|g.261676.CDS.1471

16. Orotidine-5'-phosphate carboxy-lyase, EC 4.1.1.23
   H+ + Orotidylic acid -> UMP + CO2  (cytosol_0)
   Genes: kb|g.261676.CDS.1142

17. ATP:dTMP phosphotransferase, EC 2.7.4.9
   ATP + dTMP <-> dTDP + ADP  (cytosol_0)
   Genes: kb|g.261676.CDS.1161

18. ATP:nucleoside-diphosphate phosphatransferase, EC 2.7.4.6
   ATP + dTDP <-> TTP + ADP  (cytosol_0)
   Genes: kb|g.261676.CDS.904

19. ATP:CMP phosphotransferase, EC 2.7.4.14
   ATP + CMP <-> CDP + ADP  (cytosol_0)
   Genes: kb|g.261676.CDS.350 or kb|g.261676.CDS.1570

20. (S)-Dihydroorotate amidohydrolase, EC 3.5.2.3
   H2O + S-Dihydroorotate <-> H+ + N-Carbamoyl-L-aspartate  (cytosol_0)
   Genes: kb|g.261676.CDS.802

21. Carbon-dioxide:L-glutamine amido-ligase (ADP-forming,, EC 6.3.5.5
   2 ATP + H2O + L-Glutamine + H2CO3 -> H+ + Phosphate + Carbamoylphosphate + L-Glutamate + 2 ADP  (cytosol_0)
   Genes: kb|g.261676.CDS.801 and kb|g.261676.CDS.800

22. Carbamoyl-phosphate:L-aspartate carbamoyltransferase, EC 2.1.3.2
   L-Aspartate + Carbamoylphosphate -> 2 H+ + Phosphate + N-Carbamoyl-L-aspartate  (cytosol_0)
   Genes: kb|g.261676.CDS.803

23. 5,6-Dihydrothymine amidohydrolase, EC 3.5.2.2
   Dihydrothymine + H2O -> H+ + 3-Ureidoisobutyrate  (cytosol_0)
   Genes: kb|g.261676.CDS.140

24. 3-Ureidoisobutyrate amidohydrolase, EC 3.5.1.6
   2 H+ + H2O + 3-Ureidoisobutyrate -> 3-Aminoisobutanoate + NH3 + CO2  (cytosol_0)
   Genes: kb|g.261676.CDS.1081

25. TRDR, EC 1.8.1.9
   trdox + H+ + NADPH <-> NADP + trdrd  (cytosol_0)
   Genes: kb|g.261676.CDS.992

26. ITP:cytidine 5'-phosphotransferase, EC 2.7.1.48
   Cytidine + ITP <-> IDP + CMP  (cytosol_0)
   Genes: kb|g.261676.CDS.350 or kb|g.261676.CDS.1570

Genes: kb|g.261676.CDS.904, kb|g.261676.CDS.803, kb|g.261676.CDS.1142, kb|g.261676.CDS.140, kb|g.261676.CDS.532, kb|g.261676.CDS.350, kb|g.261676.CDS.1570, kb|g.261676.CDS.355, kb|g.261676.CDS.804, kb|g.261676.CDS.159, kb|g.261676.CDS.1421, kb|g.261676.CDS.1155, kb|g.261676.CDS.1605, kb|g.261676.CDS.799, kb|g.261676.CDS.1161, kb|g.261676.CDS.802, kb|g.261676.CDS.1081, kb|g.261676.CDS.1635, kb|g.261676.CDS.801, kb|g.261676.CDS.800, kb|g.261676.CDS.992, kb|g.261676.CDS.1471

Subsystem: Pyrimidine metabolism